Pyrimidine Catabolism in Mus musculus
Subsystem of RAW264_7_withacetate_lactate (mabouelkheirdepauw/modelwithlactateandacetate), a genome-scale metabolic model of Mus musculus. It holds 14 reactions and 14 genes.

1. DCMP deaminase, EC 3.5.4.12
   dCMP + H2O + H+ <=> dUMP + Ammonium  (cytoplasm)
   Genes: Dctd

2. 5'-nucleotidase (dUMP), EC 3.1.3.5, 3.1.3.89
   dUMP + H2O => Deoxyuridine + Phosphate  (cytoplasm)
   Genes: Nt5c

3. Dihydropyrimidinase (5,6-dihydrouracil), EC 3.5.2.2
   5;6-dihydrouracil + H2O => N-Carbamoyl-beta-alanine + H+  (cytoplasm)
   Genes: (Dpys) or (Dpysl3) or (Dpysl2)

4. B-ureidopropionase, EC 3.5.1.6
   N-Carbamoyl-beta-alanine + H2O + 2 H+ => beta-Alanine + CO2 + Ammonium  (cytoplasm)
   Genes: Upb1

5. Dihydrouracil dehydrogenase (NADP), EC 1.3.1.2
   5;6-dihydrouracil + NADP+ <=> H+ + NADPH + Uracil  (cytoplasm)
   Genes: Dpyd

6. Pyrimidine-nucleoside phosphorylase (uracil), EC 2.4.2.2, 2.4.2.3
   Phosphate + Uridine <=> alpha-D-Ribose 1-phosphate + Uracil  (cytoplasm)
   Genes: (Upp1) or (Upp2) or (Upp1)

7. 5'-nucleotidase (UMP), EC 3.1.3.5
   H2O + UMP => Phosphate + Uridine  (cytoplasm)
   Genes: Nt5c3

8. 5'-nucleotidase (dCMP), EC 3.1.3.5, 3.1.3.89
   dCMP + H2O => Deoxycytidine + Phosphate  (cytoplasm)
   Genes: (S0001) or (Nt5c) or (S0001)

9. Deoxycytidine deaminase, EC 3.5.4.5
   Deoxycytidine + H2O + H+ => Deoxyuridine + Ammonium  (cytoplasm)
   Genes: (Cda) or (Aicda)

10. 5'-nucleotidase (CMP), EC 3.1.3.5, 3.1.3.91
   CMP + H2O => Cytidine + Phosphate  (cytoplasm)
   Genes: Nt5c3

11. Cytidine deaminase, EC 3.5.4.5
   Cytidine + H2O + H+ => Ammonium + Uridine  (cytoplasm)
   Genes: (Cda) or (Aicda)

12. 5'-nucleotidase (dTMP), EC 3.1.3.35, 3.1.3.5, 3.1.3.89
   dTMP + H2O => Phosphate + Thymidine  (cytoplasm)
   Genes: Nt5c

13. Thymidine phosphorylase, EC 2.4.2.2, 2.4.2.4
   Phosphate + Thymidine <=> 2-Deoxy-D-ribose 1-phosphate + Thymine  (cytoplasm)
   Genes: Tymp

14. 2-deoxy-D-ribose 1-phosphate phosphorylase
   2-Deoxy-D-ribose 1-phosphate + H2O => Deoxyribose + Phosphate  (cytoplasm)

Genes: Cda, Aicda, Dctd, Dpys, Dpysl3, Dpysl2, Dpyd, Nt5c, Nt5c3, S0001, Upp1, Upp2, Tymp, Upb1